iJO1366_updated_v1 (auz107/DS_Lab): Exchange and demand reactions
Organism: Escherichia coli str. K-12 substr. MG1655
330 reactions.

Boundary reactions, cytoplasm, leaves the system: p-Cresol; 5'-deoxyribose; Aminoacetaldehyde; S-Adenosyl-4-methylthio-2-oxobutanoate; (2R,4S)-2-methyl-2,3,3,4-tetrahydroxytetrahydrofuran; Oxamate.
Boundary reactions, extracellular, leaves the system: (R)-Propane-1,2-diol; (S)-Propane-1,2-diol; 1,4-alpha-D-glucan; 1,5-Diaminopentane; 2',3'-Cyclic AMP; 2',3'-Cyclic CMP; 2',3'-Cyclic GMP; 2',3'-Cyclic UMP; 2,3-diaminopropionate; meso-2,6-Diaminoheptanedioate; 2-Dehydro-3-deoxy-D-gluconate; 3,4-Dihydroxyphenylacetaldehyde; 3'-AMP; 3'-cmp; 3'-GMP; 3-hydroxycinnamic acid; 3-Hydroxypropanoate; 3-(3-hydroxy-phenyl)propionate; 3'-UMP; 4-Aminobutanoate; 4-Hydroxyphenylacetaldehyde; 5-Dehydro-D-gluconate; 5-Methylthio-D-ribose; L-alanine-D-glutamate; L-alanine-D-glutamate-meso-2,6-diaminoheptanedioate; L-alanine-D-glutamate-meso-2,6-diaminoheptanedioate-D-alanine; L-alanine-L-glutamate; Acetate; Acetoacetate; Acetaldehyde; N-Acetyl-D-galactosamine; N-Acetyl-D-galactosamine 1-phosphate; N-Acetyl-D-glucosamine; N-Acetyl-D-glucosamine 1-phosphate; N-Acetyl-D-mannosamine; N-Acetylmuramate; N-Acetylneuraminate; 4-Amino-4-deoxy-L-arabinose modified core oligosaccharide lipid A; O-Acetyl-L-serine; Adenine; Adenosine; Adenosylcobalamin; silver; Agmatine; 2-Oxoglutarate; beta-Alanine; D-Alanine; L-Alanine; D-Alanyl-D-alanine; D-Allose; Allantoin; AMP; N-Acetyl-D-glucosamine(anhydrous)N-Acetylmuramic acid; L-Arabinose; Arbutin; aerobactin minus Fe3; Aerobactin; L-Arginine; L-Ascorbate; L-Asparagine; arsenite; L-Aspartate; Biotin; Butyrate (n-C4:0); butanesulfonate; Cobinamide; Cadmium; Cys-Gly; Choline; N,N'-diacetylchitobiose; Citrate; Chloramphenicol; CMP; core oligosaccharide lipid A; core oligosaccharide lipid A diphosphate; coprogen; coprogen unloaded (no Fe(III)); L-Carnitine; D-Carnitine; Cytosine; Cu+; Hydrogen cyanide; Cyanate; D-Cysteine; L-Cysteine; Cytidine; Deoxyadenosine; dAMP; Decanoate (n-C10:0); dCMP; Deoxycytidine; Dodecanoate (n-C12:0); dGMP; Deoxyguanosine; Dihydroxyacetone; dIMP; Deoxyinosine; Dimethyl sulfide; Dimethyl sulfoxide; Dopamine; doxorubicin; dTMP; dUMP; Deoxyuridine; (enterobacterial common antigen)x4 core oligosaccharide lipid A; phosphoethanolamine KDO(2)-lipid (A); Enterochelin; Ethanolamine; ethanesulfonate; Ethanol; D-Fructose 6-phosphate; Formaldehyde; Fe(III)dicitrate; ferric 2,3-dihydroxybenzoylserine; Fe(III)hydroxamate; Fe(III)hydoxamate, unloaded; Ferrichrome; Ferrichrome minus Fe(III); Fe-enterobactin; ferroxamine; ferroxamine minus Fe(3); Formate; D-Fructose; fructoselysine; D-Fructuronate; L-Fucose; Fumarate; fusidic acid; D-Glucose 1-phosphate; sn-Glycero-3-phosphocholine; sn-Glycero-3-phosphoethanolamine; Glycerophosphoglycerol; sn-Glycero-3-phospho-1-inositol; Glycerophosphoserine; D-Glucose 6-phosphate; D-Galactose; beta D-Galactose; alpha-D-Galactose 1-phosphate; D-Galactarate; D-Galactonate; L-Galactonate; Galactitol; D-Galacturonate; D-Glucosamine; D-Glucosamine 6-phosphate; gamma-butyrobetaine; GDP; D-Gluconate; D-Glucarate; D-Glucuronate.
Boundary reactions, extracellular, leaves the system: D-Glucuronate 1-phosphate; L-Glutamine; L-Glutamate; Glycine; D-Glyceraldehyde; Glycine betaine; Glycerol; (R)-Glycerate; Glycerol 2-phosphate; Glycerol 3-phosphate; Glycolate; GMP; Guanosine; Oxidized glutathione; Reduced glutathione; GTP; Guanine; H2; Hydrogen peroxide; Hydrogen sulfide; hepta-acylated core oligosaccharide lipid A (E. coli); hepta-acylated KDO(2)-lipid (A); Hexadecanoate (n-C16:0); Hexadecenoate (n-C16:1); Hg2+; L-Histidine; L-Homoserine; Hexanoate (n-C6:0); Hypoxanthine; L-Idonate; L-Isoleucine; IMP; Indole; myo-Inositol; Inosine; Isethionic acid; KDO(2)-lipid IV(A); D-Lactate; L-Lactate; Lactose; L-Leucine; KDO(2)-lipid (A); cold adapted KDO(2)-lipid (A); Lipoate; L-Lysine; L-Lyxose; D-Malate; L-Malate; Maltose; Maltohexaose; Maltopentaose; Maltotriose; Maltotetraose; D-Mannose; D-Mannose 6-phosphate; 2(alpha-D-Mannosyl)-D-glycerate; Melibiose; Methanol; D-Methionine; L-Methionine; L-methionine-R-sulfoxide; L-Methionine Sulfoxide; minocycline; myo-Inositol hexakisphosphate; S-Methyl-L-methionine; D-Mannitol; methanesulfonate; Nitrous oxide; Nicotinate; NMN; Nitric oxide; Nitrite; Nitrate; novobiocin; (O16 antigen)x4 core oligosaccharide lipid A; Superoxide anion; octadecanoate (n-C18:0); octadecenoate (n-C18:1); octanoate (n-C8:0); Ornithine; Orotate; Phenylacetaldehyde; Phenethylamine; L-Phenylalanine; Protoheme; (R)-Pantothenate; Propionate (n-C3:0); Propanal; Phenylpropanoate; Phosphonate; L-Proline; L-Prolinylglycine; psicoselysine; O-Phospho-L-serine; Putrescine; Pyridoxamine; Pyridoxal; Pyridoxine; Pyruvate; Quinate; alpha-D-Ribose 5-phosphate; rifampin; D-Ribose; L-Rhamnose; D-Sorbitol; D-Serine; L-Serine; Shikimate; sulfur dioxide; Sulfite; Spermidine; Succinate; Sucrose; sulfoacetate; D-tartrate; L-tartrate; Taurine; Thiocyanate; Thiamin; L-Threonine; L-Threonine O-3-phosphate; Thymine; Thymidine; trimethylamine; Trimethylamine N-oxide; Trehalose; L-Tryptophan; Thiosulfate; tetradecanoate (n-C14:0); tetradecenoate (n-C14:1); tetracycline; Tyramine; L-Tyrosine; Phosphotyrosine; UDP-N-acetyl-D-glucosamine; UDP-N-acetyl-D-galactosamine; UDPglucose; UDPgalactose; UDP-D-glucuronate; UMP; Uracil; Urea; Uridine; L-Valine; Xanthine; Xanthosine 5'-phosphate; Xanthosine; D-Xylose; L-Xylulose.
Boundary reactions, extracellular, both ways: Calcium; Cob(I)alamin; Chloride; CO2; Co2+; Cu2+; Fe2+; Fe3+; D-Glucose; H+; H2O; potassium; magnesium; Mn2+; Molybdate; Sodium; Ammonium; nickel; O2; Phosphate; Selenate; selenite; Sulfate; tungstate; Zinc.